mycolyl-arabinogalactan-peptidoglycan complex biosynthesis in an organism or community that the file does not name
Subsystem of filtered-Reactions.tbl (DriesClose/Validation-PaRMMoSaHN), a genome-scale metabolic model of an organism or community that the file does not name. It holds 3 reactions and 1 gene.

reaction | equation | compartment | EC | gene rule | PMID
UDPglucose 4-epimerase | UDP-glucose ⇌ UDP-galactose | cytosol | 5.1.3.2 | OCPOBL_00015 | -
UDP-N-acetyl-D-glucosamine 4-epimerase | UDP-N-acetylglucosamine ⇌ UDP-N-acetyl-D-galactosamine | cytosol | 5.1.3.2 | OCPOBL_00015 | -
dTDPglucose 4-epimerase | dTDPglucose ⇌ dTDP-galactose | cytosol | 5.1.3.2 | OCPOBL_00015 | -